Path2Models BMID000000140498: Fatty acid biosynthesis
Organism: Thermus thermophilus (strain HB8 / ATCC 27634 / DSM 579)
44 reactions and 21 genes.
The model assigns no subsystems; reactions are grouped by the KEGG pathway of their KEGG reaction, so a group may be only a fragment of its pathway. Arrows are two-way because the pipeline did not curate directions.

reaction | equation | compartment | EC | gene rule | PMID
MNXR1839_i: R07765 | H(+) + NADH(2-) + (2E)-Octadecenoyl-[acp] <=> Octadecanoyl-[acyl-carrier protein] + NAD(+) | intracellular | 1.3.1.93 | TTH_RS01600 [TTHA0304] | -
MNXR1835_i: Hexadecanoyl-[acyl-carrier protein]:malonyl-CoA C-acyltransferase(decarboxylating, oxoacyl- and enoyl-reducing) | H(+) + NADH(2-) + trans-Hexadec-2-enoyl-[acp] <=> NAD(+) + palmitoyl-[acyl-carrier protein] | intracellular | 1.3.1.9, 2.3.1.86 | TTH_RS01600 [TTHA0304] | -
MNXR36453_i: R07762 | CO(2) + 3-Oxostearoyl-[acp] + holo-[acyl-carrier protein] <=> carboxyacetyl-[acyl-carrier protein] + palmitoyl-[acyl-carrier protein] | intracellular | 2.3.1.179, 2.3.1.199, 2.3.1.41 | fabF [TTHA0413] | -
MNXR1836_i: Hexadecanoyl-[acyl-carrier protein:malonyl-CoA C-acyltransferase(decarboxylating, oxoacyl- and enoyl-reducing and thioester-hydrolysing) | H(+) + trans-Hexadec-2-enoyl-[acp] + NADPH <=> NADP(+) + palmitoyl-[acyl-carrier protein] | intracellular | 1.3.1.10, 2.3.1.85 | TTH_RS01600 [TTHA0304] | -
MNXR192_i: R07763 | H(+) + 3-Oxostearoyl-[acp] + NADPH <=> 3-Hydroxyoctadecanoyl-[acp] + NADP(+) | intracellular | 1.1.1.100 | fabG [TTHA0415] or TTH_RS03895 [TTHA0750] or TTH_RS10100 [TTHB020] | -
MNXR148_i: R07764 | H2O + (2E)-Octadecenoyl-[acp] <=> 3-Hydroxyoctadecanoyl-[acp] | intracellular | 4.2.1.134 | fabZ [TTHA1815] | -
MNXR190_i: (3R)-3-Hydroxypalmitoyl-[acyl-carrier-protein]:NADP+ oxidoreductase | H(+) + 3-oxopalmitoyl-[acyl-carrier protein] + NADPH <=> (3R)-3-Hydroxypalmitoyl-[acyl-carrier protein] + NADP(+) | intracellular | 1.1.1.100, 2.3.1.85, 2.3.1.86 | fabG [TTHA0415] or TTH_RS03895 [TTHA0750] or TTH_RS10100 [TTHB020] | -
MNXR146_i: (3R)-3-Hydroxypalmitoyl-[acyl-carrier-protein] hydro-lyase | H2O + trans-Hexadec-2-enoyl-[acp] <=> (3R)-3-Hydroxypalmitoyl-[acyl-carrier protein] | intracellular | 2.3.1.85, 2.3.1.86, 4.2.1.59, 4.2.1.61 | fabZ [TTHA1815] | -
MNXR188_i: (3R)-3-Hydroxytetradecanoyl-[acyl-carrier-protein]:NADP+ oxidoreductase | H(+) + 3-Oxotetradecanoyl-[acp] + NADPH <=> (3R)-3-Hydroxytetradecanoyl-[acyl-carrier protein] + NADP(+) | intracellular | 1.1.1.100, 2.3.1.85, 2.3.1.86 | fabG [TTHA0415] or TTH_RS03895 [TTHA0750] or TTH_RS10100 [TTHB020] | -
MNXR144_i: (3R)-3-Hydroxypalmitoyl-[acyl-carrier-protein] hydro-lyase | H2O + trans-Tetradec-2-enoyl-[acp] <=> (3R)-3-Hydroxytetradecanoyl-[acyl-carrier protein] | intracellular | 2.3.1.85, 2.3.1.86, 4.2.1.59, 4.2.1.61 | fabZ [TTHA1815] | -
MNXR186_i: (3R)-3-Hydroxydodecanoyl-[acyl-carrier-protein]:NADP+ oxidoreductase | H(+) + 3-Oxododecanoyl-[acp] + NADPH <=> (R)-3-Hydroxydodecanoyl-[acp] + NADP(+) | intracellular | 1.1.1.100, 2.3.1.85, 2.3.1.86 | fabG [TTHA0415] or TTH_RS03895 [TTHA0750] or TTH_RS10100 [TTHB020] | -
MNXR142_i: (3R)-3-Hydroxybutanoyl-[acyl-carrier-protein] hydro-lyase | H2O + trans-Dodec-2-enoyl-[acp] <=> (R)-3-Hydroxydodecanoyl-[acp] | intracellular | 2.3.1.85, 2.3.1.86, 4.2.1.58, 4.2.1.59, 4.2.1.60, 4.2.1.61 | fabZ [TTHA1815] | -
MNXR185_i: (3R)-3-Hydroxydecanoyl-[acyl-carrier-protein]:NADP+ oxidoreductase | H(+) + 3-Oxodecanoyl-[acp] + NADPH <=> (3R)-3-Hydroxydecanoyl-[acyl-carrier protein] + NADP(+) | intracellular | 1.1.1.100, 2.3.1.85, 2.3.1.86 | fabG [TTHA0415] or TTH_RS03895 [TTHA0750] or TTH_RS10100 [TTHB020] | -
MNXR141_i: (3R)-3-Hydroxybutanoyl-[acyl-carrier-protein] hydro-lyase | H2O + trans-Dec-2-enoyl-[acp] <=> (3R)-3-Hydroxydecanoyl-[acyl-carrier protein] | intracellular | 2.3.1.85, 2.3.1.86, 4.2.1.58, 4.2.1.59, 4.2.1.60, 4.2.1.61 | fabZ [TTHA1815] | -
MNXR196_i: (3R)-3-Hydroxyoctanoyl-[acyl-carrier-protein]:NADP+ oxidoreductase | H(+) + 3-Oxooctanoyl-[acp] + NADPH <=> (3R)-3-Hydroxyoctanoyl-[acyl-carrier protein] + NADP(+) | intracellular | 1.1.1.100, 2.3.1.85, 2.3.1.86 | fabG [TTHA0415] or TTH_RS03895 [TTHA0750] or TTH_RS10100 [TTHB020] | -
MNXR152_i: (3R)-3-Hydroxybutanoyl-[acyl-carrier-protein] hydro-lyase | H2O + trans-Oct-2-enoyl-[acp] <=> (3R)-3-Hydroxyoctanoyl-[acyl-carrier protein] | intracellular | 2.3.1.85, 2.3.1.86, 4.2.1.58, 4.2.1.59, 4.2.1.61 | fabZ [TTHA1815] | -
MNXR195_i: (3R)-3-Hydroxyhexanoyl-[acyl-carrier-protein]:NADP+ oxidoreductase | H(+) + 3-Oxohexanoyl-[acp] + NADPH <=> (R)-3-Hydroxyhexanoyl-[acp] + NADP(+) | intracellular | 1.1.1.100, 2.3.1.85, 2.3.1.86 | fabG [TTHA0415] or TTH_RS03895 [TTHA0750] or TTH_RS10100 [TTHB020] | -
MNXR151_i: (3R)-3-Hydroxybutanoyl-[acyl-carrier-protein] hydro-lyase | H2O + trans-Hex-2-enoyl-[acp] <=> (R)-3-Hydroxyhexanoyl-[acp] | intracellular | 2.3.1.85, 2.3.1.86, 4.2.1.58, 4.2.1.59 | fabZ [TTHA1815] | -
MNXR15709_i: (3R)-3-Hydroxybutanoyl-[acyl-carrier protein]:NADP+ oxidoreductase | H(+) + acetoacetyl-[acyl-carrier protein] + NADPH <=> NADP(+) + (3R)-3-Hydroxybutanoyl-[acyl-carrier protein] | intracellular | 1.1.1.100, 2.3.1.85, 2.3.1.86 | fabG [TTHA0415] or TTH_RS03895 [TTHA0750] or TTH_RS10100 [TTHB020] | -
MNXR7646_i: (3R)-3-Hydroxybutanoyl-[acyl-carrier-protein] hydro-lyase | H2O + But-2-enoyl-[acyl-carrier protein] <=> (3R)-3-Hydroxybutanoyl-[acyl-carrier protein] | intracellular | 4.2.1.58, 4.2.1.59 | fabZ [TTHA1815] | -
MNXR1832_i: Tetradecanoyl-[acyl-carrier protein]:malonyl-CoA C-acyltransferase(decarboxylating, oxoacyl- and enoyl-reducing and thioester-hydrolysing) | H(+) + trans-Tetradec-2-enoyl-[acp] + NADPH <=> NADP(+) + myristoyl-[acyl-carrier protein] | intracellular | 1.3.1.10, 2.3.1.85 | TTH_RS01600 [TTHA0304] | -
MNXR36129_i: Tetradecanoyl-[acyl-carrier protein]:malonyl-[acyl-carrier-protein] C-acyltransferase (decarboxylating) | CO(2) + 3-oxopalmitoyl-[acyl-carrier protein] + holo-[acyl-carrier protein] <=> carboxyacetyl-[acyl-carrier protein] + myristoyl-[acyl-carrier protein] | intracellular | 2.3.1.179, 2.3.1.180, 2.3.1.41, 2.3.1.85, 2.3.1.86 | fabF [TTHA0413] | -
MNXR36022_i: Acyl-[acyl-carrier-protein]:malonyl-[acyl-carrier-protein] C-acyltransferase (decarboxylating) | acetyl-[acyl-carrier protein] + carboxyacetyl-[acyl-carrier protein] <=> acetoacetyl-[acyl-carrier protein] + CO(2) + holo-[acyl-carrier protein] | intracellular | 2.3.1.179, 2.3.1.180, 2.3.1.41, 2.3.1.85, 2.3.1.86 | TTH_RS02175 [TTHA0417] or fabF [TTHA0413] | -
MNXR35617_i: acetyl-CoA:[acyl-carrier-protein] S-acetyltransferase | CoA + acetyl-[acyl-carrier protein] <=> acetyl-CoA(4-) + holo-[acyl-carrier protein] | intracellular | 2.3.1.179, 2.3.1.180, 2.3.1.38, 2.3.1.41, 2.3.1.85, 2.3.1.86 | TTH_RS02175 [TTHA0417] | -
MNXR54913_i: dodecanoyl-[acyl-carrier-protein]:malonyl-[acyl-carrier-protein] C-acyltransferase (decarboxylating) | CO(2) + 3-Oxotetradecanoyl-[acp] + holo-[acyl-carrier protein] <=> carboxyacetyl-[acyl-carrier protein] + a dodecanoyl-[acp] | intracellular | 2.3.1.179, 2.3.1.180, 2.3.1.41, 2.3.1.85, 2.3.1.86 | fabF [TTHA0413] | -
MNXR55308_i: Dodecanoyl-[acyl-carrier protein]:malonyl-CoA C-acyltransferase(decarboxylating, oxoacyl- and enoyl-reducing) | H(+) + NADH(2-) + trans-Dodec-2-enoyl-[acp] <=> a dodecanoyl-[acp] + NAD(+) | intracellular | 1.3.1.9, 2.3.1.86 | TTH_RS01600 [TTHA0304] | -
MNXR55309_i: Dodecanoyl-[acyl-carrier protein]: malonyl-CoA C-acyltransferase(decarboxylating, oxoacyl- and enoyl-reducing and thioester-hydrolysing) | H(+) + trans-Dodec-2-enoyl-[acp] + NADPH <=> NADP(+) + a dodecanoyl-[acp] | intracellular | 1.3.1.10, 2.3.1.85 | TTH_RS01600 [TTHA0304] | -
MNXR36855_i: Dodecanoyl-[acyl-carrier-protein] hydrolase | H2O + a dodecanoyl-[acp] <=> H(+) + laurate + holo-[acyl-carrier protein] | intracellular | 3.1.2.14, 3.1.2.21 | - | -
MNXR36128_i: Decanoyl-[acyl-carrier protein]:malonyl-[acyl-carrier-protein] C-acyltransferase (decarboxylating) | CO(2) + 3-Oxododecanoyl-[acp] + holo-[acyl-carrier protein] <=> decanoyl-[acyl-carrier protein] + carboxyacetyl-[acyl-carrier protein] | intracellular | 2.3.1.179, 2.3.1.180, 2.3.1.41, 2.3.1.85, 2.3.1.86 | fabF [TTHA0413] | -
MNXR1825_i: Decanoyl-[acyl-carrier protein]:malonyl-CoA C-acyltransferase(decarboxylating, oxoacyl- and enoyl-reducing) | H(+) + NADH(2-) + trans-Dec-2-enoyl-[acp] <=> decanoyl-[acyl-carrier protein] + NAD(+) | intracellular | 1.3.1.9, 2.3.1.86 | TTH_RS01600 [TTHA0304] | -
MNXR1826_i: Decanoyl-[acyl-carrier protein]:malonyl-CoA C-acyltransferase(decarboxylating, oxoacyl- and enoyl-reducing and thioester-hydrolysing) | H(+) + trans-Dec-2-enoyl-[acp] + NADPH <=> decanoyl-[acyl-carrier protein] + NADP(+) | intracellular | 1.3.1.10, 2.3.1.85 | TTH_RS01600 [TTHA0304] | -
MNXR1848_i: Octanoyl-[acyl-carrier protein]:malonyl-CoA C-acyltransferase(decarboxylating, oxoacyl- and enoyl-reducing and thioester-hydrolysing) | H(+) + trans-Oct-2-enoyl-[acp] + NADPH <=> NADP(+) + octanoyl-[acyl-carrier protein] | intracellular | 1.3.1.10, 2.3.1.85 | TTH_RS01600 [TTHA0304] | -
MNXR1846_i: Hexanoyl-[acyl-carrier protein]:oxoacyl- and enoyl-reducing and thioester-hydrolysing) | H(+) + trans-Hex-2-enoyl-[acp] + NADPH <=> Hexanoyl-[acp] + NADP(+) | intracellular | 1.3.1.10, 2.3.1.85 | TTH_RS01600 [TTHA0304] | -
MNXR36126_i: hexanoyl-[acyl-carrier protein]:malonyl-[acyl-carrier-protein] C-acyltransferase (decarboxylating) | CO(2) + 3-Oxooctanoyl-[acp] + holo-[acyl-carrier protein] <=> carboxyacetyl-[acyl-carrier protein] + Hexanoyl-[acp] | intracellular | 2.3.1.179, 2.3.1.180, 2.3.1.41, 2.3.1.85, 2.3.1.86 | fabF [TTHA0413] | -
MNXR1845_i: Hexanoyl-[acyl-carrier protein]:malonyl-CoA C-acyltransferase(decarboxylating, oxoacyl- and enoyl-reducing) | H(+) + NADH(2-) + trans-Hex-2-enoyl-[acp] <=> Hexanoyl-[acp] + NAD(+) | intracellular | 1.3.1.9, 2.3.1.86 | TTH_RS01600 [TTHA0304] | -
MNXR1831_i: Tetradecanoyl-[acyl-carrier protein]:malonyl-CoA C-acyltransferase(decarboxylating, oxoacyl- and enoyl-reducing) | H(+) + NADH(2-) + trans-Tetradec-2-enoyl-[acp] <=> myristoyl-[acyl-carrier protein] + NAD(+) | intracellular | 1.3.1.9, 2.3.1.86 | TTH_RS01600 [TTHA0304] | -
MNXR1847_i: Octanoyl-[acyl-carrier protein]:malonyl-CoA C-acyltransferase(decarboxylating, oxoacyl- and enoyl-reducing) | H(+) + NADH(2-) + trans-Oct-2-enoyl-[acp] <=> NAD(+) + octanoyl-[acyl-carrier protein] | intracellular | 1.3.1.9, 2.3.1.86 | TTH_RS01600 [TTHA0304] | -
MNXR1843_i: Butyryl-[acyl-carrier protein]:malonyl-CoA C-acyltransferase(decarboxylating, oxoacyl- and enoyl-reducing) | H(+) + NADH(2-) + But-2-enoyl-[acyl-carrier protein] <=> Butyryl-[acp] + NAD(+) | intracellular | 1.3.1.9, 2.3.1.86 | TTH_RS01600 [TTHA0304] | -
MNXR36125_i: butyryl-[acyl-carrier protein]:malonyl-[acyl-carrier-protein] C-acyltransferase (decarboxylating) | CO(2) + 3-Oxohexanoyl-[acp] + holo-[acyl-carrier protein] <=> carboxyacetyl-[acyl-carrier protein] + Butyryl-[acp] | intracellular | 2.3.1.179, 2.3.1.180, 2.3.1.41, 2.3.1.85, 2.3.1.86 | fabF [TTHA0413] | -
MNXR1844_i: Butyryl-[acyl-carrier protein]:malonyl-CoA C-acyltransferase(decarboxylating, oxoacyl- and enoyl-reducing and thioester-hydrolysing) | H(+) + But-2-enoyl-[acyl-carrier protein] + NADPH <=> Butyryl-[acp] + NADP(+) | intracellular | 1.3.1.10 | TTH_RS01600 [TTHA0304] | -
MNXR36127_i: Octanoyl-[acyl-carrier protein]:malonyl-[acyl-carrier-protein] C-acyltransferase (decarboxylating) | CO(2) + 3-Oxodecanoyl-[acp] + holo-[acyl-carrier protein] <=> carboxyacetyl-[acyl-carrier protein] + octanoyl-[acyl-carrier protein] | intracellular | 2.3.1.179, 2.3.1.180, 2.3.1.41, 2.3.1.85, 2.3.1.86 | fabF [TTHA0413] | -
MNXR35619_i: Malonyl-CoA:[acyl-carrier-protein] S-malonyltransferase | CoA + carboxyacetyl-[acyl-carrier protein] <=> malonyl-CoA(5-) + holo-[acyl-carrier protein] | intracellular | 2.3.1.0, 2.3.1.39, 2.3.1.85, 2.3.1.86 | fabD [TTHA0416] | -
MNXR358_i: Acetyl-CoA:carbon-dioxide ligase (ADP-forming) | H(+) + malonyl-CoA(5-) + ADP + phosphate <=> acetyl-CoA(4-) + ATP + bicarbonate | intracellular | 6.4.1.2 | accC [TTHA1123] or accB [TTHA1124] or TTH_RS08960 [TTHA1767] or accD [TTHA1768] | -
MNXR2003_i: Palmitate:CoA ligase (AMP-forming) | diphosphate(3-) + AMP + palmitoyl-CoA <=> palmitate + CoA + ATP | intracellular | 6.2.1.12, 6.2.1.3 | TTH_RS02330 [TTHA0448] or TTH_RS03045 [TTHA0586] or TTH_RS07240 [TTHA1430] or TTH_RS07405 [TTHA1463] or MetaCyc_GH8R_290_MONOMER or MetaCyc_GH8R_469_MONOMER or MetaCyc_GH8R_611_MONOMER or MetaCyc_GH8R_1466_MONOMER or MetaCyc_GH8R_1499_MONOMER | -

Genes: TTH_RS01600, fabZ, fabF, fabG, TTH_RS03895, TTH_RS10100, TTH_RS02175, fabD, TTH_RS02330, TTH_RS03045, TTH_RS07240, TTH_RS07405, MetaCyc_GH8R_290_MONOMER, MetaCyc_GH8R_469_MONOMER, MetaCyc_GH8R_611_MONOMER, MetaCyc_GH8R_1466_MONOMER, MetaCyc_GH8R_1499_MONOMER, accC, accB, TTH_RS08960, accD